Organism: Saccharomyces cerevisiae
Category: Metabolite Pathway / Metabolic

Summary
The biosynthesis of cardiolipin (CL) begins in the endoplasmic reticulum. Glycerone phosphate interacts with an NADPH resulting in the release of NADP and glycerol 3-phosphate. Glycerol 3-phosphate reacts with glycerol-3-phosphate O-acyltransferase resulting in the release of 1-acyl-sn-glycerol 3-phosphate (lysophosphatidic acid or LysoPA). The resulting compound reacts with an acyl-CoA via lysophosphatidate acyltransferase, resulting in the release of a phosphatidic acid (PA or 1,2-diacyl-sn-glycerol 3-phosphate). Phosphatidic acid is transported to the mitochondrial outer membrane. Once in, it gets transported into the mitochondrial inner membrane. The phosphatidic acid reacts with cytidine triphosphate through a phosphatidate cytidyltransferase resulting in the release of a CDP-diacylglycerol (CDP-DG). The resulting compound reacts with a glycerol 3-phosphate through a CDP-diacylglycerol-glycerol-3-phosphate 3-phosphatidyltransferase resulting in the release of cytidine monophosphate and phosphatidylglycerophosphate (PGP). PGP reacts with phosphatidylglycerophosphatase GEP4 resulting in the release of phosphatidylglycerol (PG). PG reacts with a CDP-DG through a cardiolipin synthase resulting in the release of CL and cytidine monophosphate. Cardiolipin remodelling begins with the removal of an acyl chain to form 1-monolysocardiolipin (1-MLCL) via the lipase Cld1p. This is followed by the enzyme Taz1p transferring an acyl chain from a phospholipid (e.g. phosphatidylcholine) to reform cardiolipin.

Reactions
1. Hydrogen Ion + Glycerone phosphate + NADPH => NADP + Glycerol 3-phosphate
2. (2E)-Hexadecenoyl-CoA + Glycerol 3-phosphate => Coenzyme A + 1-palmitoylglycerol 3-phosphate; catalysed by Glycerol-3-phosphate O-acyltransferase (GPT2, SCT1)
3. Palmityl-CoA + 1-palmitoylglycerol 3-phosphate => Coenzyme A + PA(14:0/14:1(11Z)); catalysed by oleoyl-CoA: lysophosphatidate acyltransferase (LOA1, ALE1, TGL4, SLC1, TGL5)
4. Transport: PA(14:0/14:1(11Z)) [Mitochondrial Outer Membrane] => PA(14:0/14:1(11Z)) [Inner Membrane]; transporter: Ups1/Mdm35p heterodimer (UPS1, MDM35)
5. Transport: PA(14:0/14:1(11Z)) [Endoplasmic Reticulum] => PA(14:0/14:1(11Z)) [Mitochondrial Outer Membrane]; transporter: ERMES COMPLEX (MMM1, MDM12, MDM10, MDM34)
6. PA(14:0/14:1(11Z)) + Cytidine triphosphate + Hydrogen Ion => CDP-DG(14:0/14:1(11Z)) + Pyrophosphate; catalysed by Phosphatidate cytidylyltransferase (CDS1, TAM41); EC 2.7.7.41
7. CDP-DG(14:0/14:1(11Z)) + Glycerol 3-phosphate => Cytidine monophosphate + PGP(16:0/16:0) + Hydrogen Ion; catalysed by CDP-diacylglycerol--glycerol-3-phosphate 3-phosphatidyltransferase (PGS1); EC 2.7.8.5
8. Water + PGP(16:0/16:0) => PG(16:0/16:0) + Phosphate; catalysed by Phosphatidylglycerophosphatase GEP4, mitochondrial (GEP4); EC 3.1.3.27
9. PG(16:0/16:0) + CDP-DG(14:1(11Z)/30:0) => Cytidine monophosphate + Hydrogen Ion + CL(14:0/14:1(11Z)/14:1(11Z)/30:0); catalysed by Cardiolipin synthase (CMP-forming) (CRD1); EC 2.7.8.41
10. CL(14:0/14:1(11Z)/14:1(11Z)/30:0) => CL(14:0/14:1(11Z)/14:1(11Z)/30:0) (the change is not specified)
11. CL(14:0/14:1(11Z)/14:1(11Z)/30:0) => 1-MLCL(0:0/16:0/16:0/16:0); catalysed by lipase Cldp1 (CENPK1137D_3078)
12. 1-MLCL(0:0/16:0/16:0/16:0) => 2-MLCL(16:0/16:0/16:0/0:0)
13. 2-MLCL(16:0/16:0/16:0/0:0) => 2-MLCL(16:0/16:0/16:0/0:0) (the change is not specified)
14. 2-MLCL(16:0/16:0/16:0/0:0) => CL(14:0/14:1(11Z)/14:1(11Z)/30:0); catalysed by transacylase Taz1p (CENPK1137D_1833)

Proteins
Glycerol-3-phosphate O-acyltransferase 2 (GPT2, P36148); Glycerol-3-phosphate O-acyltransferase 1 (SCT1, P32784); acyl-CoA:lyso-phospholipid acyltransferase (ALE1, Q08548); Probable 1-acyl-sn-glycerol-3-phosphate acyltransferase (SLC1, P33333); Lipase 4 (TGL4, P36165); Lysophosphatidic acid:oleoyl-CoA acyltransferase 1 (LOA1, Q06508); Lipase 5 (TGL5, Q12043); CDP-diacylglycerol--glycerol-3-phosphate 3-phosphatidyltransferase (PGS1, P25578); Phosphatidate cytidylyltransferase, mitochondrial (TAM41, P53230); Phosphatidylglycerophosphatase GEP4, mitochondrial (GEP4, P38812); Protein UPS1, mitochondrial (UPS1, Q05776); Mitochondrial distribution and morphology protein 34 (MDM34, P53083); Phosphatidate cytidylyltransferase (CDS1, P38221); Mitochondrial distribution and morphology protein 35 (MDM35, O60200); Maintenance of mitochondrial morphology protein 1 (MMM1, P41800); Mitochondrial distribution and morphology protein 10 (MDM10, P18409); Mitochondrial distribution and morphology protein 12 (MDM12, Q92328); Cardiolipin synthase (CMP-forming) (CRD1, Q07560); lipase Cldp1 (CENPK1137D_3078, N1P9W4); transacylase Taz1p (CENPK1137D_1833, N1NWI7)

Metabolites
(2E)-Hexadecenoyl-CoA; 1-MLCL(0:0/16:0/16:0/16:0); 1-palmitoylglycerol 3-phosphate; 2-MLCL(16:0/16:0/16:0/0:0); CDP-DG(14:0/14:1(11Z)); CDP-DG(14:1(11Z)/30:0); CL(14:0/14:1(11Z)/14:1(11Z)/30:0); Coenzyme A; Cytidine monophosphate; Cytidine triphosphate; Glycerol 3-phosphate; Glycerone phosphate; Hydrogen Ion; NADP; NADPH; PA(14:0/14:1(11Z)); PG(16:0/16:0); PGP(16:0/16:0); Palmityl-CoA; Phosphate; Pyrophosphate; Water

References
PMID 8196651, PMID 7961476, PMID 15210723, PMID 7476212, PMID 8789261, PMID 9169874, PMID 11544256, PMID 8196765, PMID 24374639, PMID 7608137, PMID 1332308, PMID 8972579, PMID 8203164

Pathway: Cardiolipin Biosynthesis CL(14:0/14:1(11Z)/14:1(11Z)/30:0) (SMP0007430, PW008288)